675806.3 (emmamglass/ProbioticsAndWomensHealth): Steroid hormone biosynthesis
Organism: Vibrio mimicus MB451
9 reactions and 3 genes.
The model file names no subsystems; reactions are grouped by the subsystem or pathway that their identifiers have in BiGG, VMH, KEGG or MetaCyc, so a group may be only a fragment of its pathway.
Identifiers like aalg:AREALGSMS7_03288 are KEGG genes, often of other species, which seem to stand in for this genome's matching genes.

1. Estrone 3-sulfate sulfohydrolase (rxn02798_c), EC 3.1.6.1, 3.1.6.2
   Estrone 3-sulfate + H2O -> Estrone + Sulfate + H+  (cytosol)
   Genes: aalg:AREALGSMS7_03288 or vir:X953_15095

2. 11-Deoxycortisol delta5-delat4-isomerase (rxn03317_c), EC 1.1.1.145, 5.3.3.1
   Cortodoxone + NADH + H+ <-> 17alpha,21-Dihydroxypregnenolone + NAD  (cytosol)
   Genes: azr:CJ010_20280

3. 3Beta-Hydroxyandrost-5-En-17-One:Nad+ 3-Oxidoreductase/Delta5-Delta-4 Isomerase (rxn01337_c), EC 1.1.1.145, 5.3.3.1
   DHA + NAD <-> Androstenedione + NADH + H+  (cytosol)
   Genes: azr:CJ010_20280

4. Testosterone delta5-delat4-isomerase (rxn01809_c), EC 1.1.1.145, 5.3.3.1
   Testosterone + NADH + H+ <-> Androstenediol + NAD  (cytosol)
   Genes: azr:CJ010_20280

5. 16alpha-Hydroxyandrost-4-ene-3,17-dione delta5-delat4-isomerase (rxn03198_c), EC 1.1.1.145, 5.3.3.1
   4-Androsten-16alpha-ol-3,17-dione + NADH + H+ <-> 16alpha-Hydroxydehydroepiandrosterone + NAD  (cytosol)
   Genes: azr:CJ010_20280

6. Pregnenolone:NAD+ 3-oxidoreductase (rxn01586_c), EC 1.1.1.145, 5.3.3.1
   Pregnenolone + NAD <-> Progesterone + NADH + H+  (cytosol)
   Genes: azr:CJ010_20280

7. Cortisol delta5-delat4-isomerase (rxn02038_c), EC 1.1.1.145, 5.3.3.1
   Cortisol + NADH + H+ <-> 11beta,17alpha,21-Trihydroxypregnenolone + NAD  (cytosol)
   Genes: azr:CJ010_20280

8. 21-Hydroxypregnenolone:NAD+ 3-oxidoreductase (rxn02905_c), EC 1.1.1.145, 5.3.3.1
   21-Hydroxypregnenolone + NAD <-> DOC + NADH + H+  (cytosol)
   Genes: azr:CJ010_20280

9. 17alpha-Hydroxypregnenolone:NAD+ 3-oxidoreductase (rxn02385_c), EC 1.1.1.145, 5.3.3.1
   17alpha-Hydroxypregnenolone + NAD <-> 17alpha-Hydroxyprogesterone + NADH + H+  (cytosol)
   Genes: azr:CJ010_20280